One subsystem of 784613.4 (emmamglass/ProbioticsAndWomensHealth), a genome-scale metabolic model of Lactobacillus delbrueckii subsp. bulgaricus PB2003/044-T3-4: 12 reactions and 8 genes.
The model file names no subsystems; reactions are grouped by the subsystem or pathway that their identifiers have in BiGG, VMH, KEGG or MetaCyc, so a group may be only a fragment of its pathway.
Gene identifiers with a prefix, such as lpil:LIP_0154, appear to be sequence matches in KEGG and can belong to other species.

1. 5-Formyltetrahydrofolate Cyclo-Ligase, EC 6.3.3.2
   5-Formyltetrahydrofolate + ATP => 5-10-Methenyltetrahydrofolate + ADP + Phosphate  (cytosol)
   Genes: lpil:LIP_0154 or lbu:LBUL_1375

2. N2-Formyl-N1-(5-phospho-D-ribosyl)glycinamide formyltransferase, EC 2.1.2.2
   2 H+ + Tetrahydrofolate + N-Formyl-GAR <=> GAR + H2O + 5-10-Methenyltetrahydrofolate  (cytosol)
   Genes: lde:LDBND_1366

3. Methenyltetrahydrofolate Cyclohydrolase, EC 3.5.4.9
   H+ + 10-Formyltetrahydrofolate <=> H2O + 5-10-Methenyltetrahydrofolate  (cytosol)
   Genes: lde:LDBND_1353

4. Methylenetetrahydrofolate Dehydrogenase (Nadp+), EC 1.5.1.5
   NADPH + 5-10-Methenyltetrahydrofolate <=> NADP + 5-10-Methylenetetrahydrofolate  (cytosol)
   Genes: lde:LDBND_1353

5. 10-Formyltetrahydrofolate:L-methionyl-tRNA N-formyltransferase, EC 2.1.2.9
   10-Formyltetrahydrofolate + L-Methionyl-tRNA <=> Tetrahydrofolate + N-Formylmethionyl-tRNA + H+  (cytosol)
   Genes: lde:LDBND_1341 or eat:EAT1b_2867

6. Formate--Tetrahydrofolate Ligase, EC 6.3.4.3
   ATP + Formate + Tetrahydrofolate <=> ADP + Phosphate + 10-Formyltetrahydrofolate  (cytosol)
   Genes: ldb:Ldb1020

7. 5,6,7,8-Tetrahydrofolate:Nadp+ Oxidoreductase, EC 1.5.1.3
   Folate + 2 NADPH + 2 H+ <=> 2 NADP + Tetrahydrofolate  (cytosol)
   Genes: lde:LDBND_0725

8. 5,6,7,8-tetrahydrofolate:NADP+ oxidoreductase, EC 1.5.1.3
   NADP + Tetrahydrofolate <=> NADPH + H+ + Dihydrofolate  (cytosol)
   Genes: lde:LDBND_0725

9. Dihydrofolate:NAD+ oxidoreductase, EC 1.5.1.3
   NAD + Dihydrofolate <=> NADH + H+ + Folate  (cytosol)
   Genes: lde:LDBND_0725

10. 5,6,7,8-Tetrahydrofolate:NAD+ oxidoreductase, EC 1.5.1.3
   2 NAD + Tetrahydrofolate <=> 2 NADH + 2 H+ + Folate  (cytosol)
   Genes: lde:LDBND_0725

11. Dihydrofolate:NADP+ oxidoreductase, EC 1.5.1.3
   NADP + Dihydrofolate <=> NADPH + H+ + Folate  (cytosol)
   Genes: lde:LDBND_0725

12. 5,6,7,8-Tetrahydrofolate:NAD+ oxidoreductase, EC 1.5.1.3
   NADH + H+ + Dihydrofolate <=> NAD + Tetrahydrofolate  (cytosol)
   Genes: lde:LDBND_0725

Genes: lde:LDBND_1341, eat:EAT1b_2867, ldb:Ldb1020, lpil:LIP_0154, lbu:LBUL_1375, lde:LDBND_0725, lde:LDBND_1366, lde:LDBND_1353

Subsystem: One carbon pool by folate